One subsystem of AGORA2 Bacteroides uniformis CL03T00C23, a genome-scale metabolic model of Bacteroides uniformis CL03T00C23, version 2.01: 11 reactions and 22 genes.

reaction | equation | compartment | EC | gene rule | PMID
D-Glutamate hydro-lyase (cyclizing) | D-Glutamate <=> 5-Oxo-D-proline + H2O | cytosol | - | HMPREF1072_RS04165 or QWU49_RS00740 [WP_005830004.1] or QWU49_RS00755 [WP_005829995.1] | -
glutamate racemase | D-Glutamate <=> L-glutamate | cytosol | 5.1.1.3 | 997889.3.1918.peg | -
L-Alanine Transaminase | 2-Oxoglutarate + L-alanine <=> L-glutamate + Pyruvate | cytosol | 2.6.1.2 | 997889.3.4207.peg | -
ATP:L-glutamate 1-phosphotransferase | ATP + L-glutamate + H+ <=> ADP + L-Glutamyl 1-phosphate | cytosol | - | HMPREF1072_RS13445 or WP_005826368.1 | -
Glutamine Synthetase | ATP + L-glutamate + Ammonium => ADP + L-glutamine + H+ + phosphate | cytosol | 6.3.1.2 | 997889.3.257_18.peg or 997889.3.4102_19.peg or 997889.3.574_19.peg | -
glutaminase | L-glutamine + H2O => L-glutamate + Ammonium | cytosol | 1.4.1.13, 1.4.7.1, 3.5.1.2, 3.5.1.38, 4.3.3.6, 6.3.4.2, 6.3.5.2, 6.3.5.4, 6.3.5.5 | 997889.3.110.peg or 997889.3.1723.peg | -
Glutamate Decarboxylase | L-glutamate + H+ => 4-Aminobutanoate + CO2 | cytosol | 4.1.1.15 | (HMPREF1072_RS00525 or WP_005832252.1) or speA [WP_005825878.1] | -
glutamate dehydrogenase (NAD) | L-glutamate + H2O + NAD+ => 2-Oxoglutarate + H+ + NADH + Ammonium | cytosol | 1.4.1.4 | 997889.3.632_6_8.peg or 997889.3.650_6.peg | -
glutamate dehydrogenase (NADP) | L-glutamate + H2O + NADP+ <=> 2-Oxoglutarate + H+ + NADPH + Ammonium | cytosol | 1.4.1.4 | 997889.3.632_6_8.peg | -
L-Glutamate:NADP+ oxidoreductase (transaminating) | 2 L-glutamate + NADP+ <=> 2-Oxoglutarate + L-glutamine + H+ + NADPH | cytosol | 1.4.1.13 | HMPREF1072_RS19565 and HMPREF1072_RS19560 | -
glutamate synthase (NADH2) | 2-Oxoglutarate + L-glutamine + H+ + NADH => 2 L-glutamate + NAD+ | cytosol | 1.4.1.13 | 997889.3.2483_2.peg or 997889.3.4062_1.peg or 997889.3.4063_2.peg | -

Genes: 997889.3.4207.peg, HMPREF1072_RS13445, WP_005826368.1, 997889.3.257_18.peg, 997889.3.4102_19.peg, 997889.3.574_19.peg, HMPREF1072_RS00525, WP_005832252.1, speA, 997889.3.632_6_8.peg, 997889.3.650_6.peg, HMPREF1072_RS04165, QWU49_RS00740, QWU49_RS00755, 997889.3.110.peg, 997889.3.1723.peg, HMPREF1072_RS19565, HMPREF1072_RS19560, 997889.3.1918.peg, 997889.3.2483_2.peg, 997889.3.4062_1.peg, 997889.3.4063_2.peg

Subsystem: Glutamate metabolism